A KEGG organism pathway
Organism: Metabacillus sediminis (Prokaryotes > Bacteria > Bacilli > Metabacillus)
Genes are placed on KEGG's reference pathway by orthology. The organism may not use every step.
Only part of this genome's gene assignments is listed here.

## Reaction sequence 1
1. Pyruvate => (S)-2-Acetolactate. (S)-2-Acetolactate + CO2 <=> 2 Pyruvate (R00226, EC 2.2.1.6). Catalysed by acetolactate synthase I/II/III large subunit: ilvB (WCV65_14685); acetolactate synthase I/III small subunit: ilvN (WCV65_14680).
2. (S)-2-Acetolactate <=> 3-Hydroxy-3-methyl-2-oxobutanoic acid (R05071, EC 1.1.1.86). Catalysed by ketol-acid reductoisomerase: ilvC (WCV65_14675).
3. 3-Hydroxy-3-methyl-2-oxobutanoic acid => (R)-2,3-Dihydroxy-3-methylbutanoate. (R)-2,3-Dihydroxy-3-methylbutanoate + NADP+ <=> 3-Hydroxy-3-methyl-2-oxobutanoic acid + NADPH + H+ (R04440, EC 1.1.1.86). Catalysed by ketol-acid reductoisomerase: ilvC.
- Alternative to steps 2-3: (S)-2-Acetolactate => (R)-2,3-Dihydroxy-3-methylbutanoate. (R)-2,3-Dihydroxy-3-methylbutanoate + NADP+ <=> (S)-2-Acetolactate + NADPH + H+ (R04439, EC 1.1.1.86). Catalysed by ketol-acid reductoisomerase: ilvC.
4. (R)-2,3-Dihydroxy-3-methylbutanoate => 3-Methyl-2-oxobutanoic acid. (R)-2,3-Dihydroxy-3-methylbutanoate <=> 3-Methyl-2-oxobutanoic acid + H2O (R04441, EC 4.2.1.9). Catalysed by dihydroxy-acid dehydratase: ilvD (WCV65_11720).
5. 3-Methyl-2-oxobutanoic acid <=> L-Valine. L-Valine + 2-Oxoglutarate <=> 3-Methyl-2-oxobutanoic acid + L-Glutamate (R01214, EC 2.6.1.42). Catalysed by branched-chain amino acid aminotransferase: ilvE (WCV65_14690).
6. New starting compound: 2-Oxobutanoate => (S)-2-Aceto-2-hydroxybutanoate. Pyruvate + 2-Oxobutanoate <=> (S)-2-Aceto-2-hydroxybutanoate + CO2 (R08648, EC 2.2.1.6). Catalysed by acetolactate synthase I/II/III large subunit: ilvB; acetolactate synthase I/III small subunit: ilvN.
7. (S)-2-Aceto-2-hydroxybutanoate <=> (R)-3-Hydroxy-3-methyl-2-oxopentanoate (R05069, EC 1.1.1.86). Catalysed by ketol-acid reductoisomerase: ilvC.
8. (R)-3-Hydroxy-3-methyl-2-oxopentanoate => (R)-2,3-Dihydroxy-3-methylpentanoate. (R)-2,3-Dihydroxy-3-methylpentanoate + NADP+ <=> (R)-3-Hydroxy-3-methyl-2-oxopentanoate + NADPH + H+ (R05068, EC 1.1.1.86). Catalysed by ketol-acid reductoisomerase: ilvC.
9. (R)-2,3-Dihydroxy-3-methylpentanoate => (S)-3-Methyl-2-oxopentanoic acid. (R)-2,3-Dihydroxy-3-methylpentanoate <=> (S)-3-Methyl-2-oxopentanoic acid + H2O (R05070, EC 4.2.1.9). Catalysed by dihydroxy-acid dehydratase: ilvD.
10. (S)-3-Methyl-2-oxopentanoic acid <=> L-Isoleucine. L-Isoleucine + 2-Oxoglutarate <=> (S)-3-Methyl-2-oxopentanoic acid + L-Glutamate (R02199, EC 2.6.1.42). Catalysed by branched-chain amino acid aminotransferase: ilvE.

## Reaction sequence 2 (genes listed for only part of it)
1. L-Aspartate => 4-Phospho-L-aspartate. Reaction R00480.
2. 4-Phospho-L-aspartate => L-Aspartate 4-semialdehyde. L-Aspartate 4-semialdehyde + Orthophosphate + NADP+ <=> 4-Phospho-L-aspartate + NADPH + H+ (R02291, EC 1.2.1.11). Catalysed by aspartate-semialdehyde dehydrogenase: asd (WCV65_10170).
3. L-Aspartate 4-semialdehyde => (2S,4S)-4-Hydroxy-2,3,4,5-tetrahydrodipicolinate. L-Aspartate 4-semialdehyde + Pyruvate <=> (2S,4S)-4-Hydroxy-2,3,4,5-tetrahydrodipicolinate + H2O (R10147, EC 4.3.3.7). Catalysed by 4-hydroxy-tetrahydrodipicolinate synthase: hpaI (WCV65_07070), dapA (WCV65_10180).
4. (2S,4S)-4-Hydroxy-2,3,4,5-tetrahydrodipicolinate => 2,3,4,5-Tetrahydrodipicolinate. 2,3,4,5-Tetrahydrodipicolinate + NAD+ + H2O <=> (2S,4S)-4-Hydroxy-2,3,4,5-tetrahydrodipicolinate + NADH + H+ (R04198, EC 1.17.1.8). Catalysed by 4-hydroxy-tetrahydrodipicolinate reductase: dapB (WCV65_12055). Alternatively: 2,3,4,5-Tetrahydrodipicolinate + NADP+ + H2O <=> (2S,4S)-4-Hydroxy-2,3,4,5-tetrahydrodipicolinate + NADPH + H+ (R04199, EC 1.17.1.8). Catalysed by 4-hydroxy-tetrahydrodipicolinate reductase: dapB.
5. 2,3,4,5-Tetrahydrodipicolinate => N-Acetyl-L-2-amino-6-oxopimelate. 2,3,4,5-Tetrahydrodipicolinate + Acetyl-CoA + H2O <=> N-Acetyl-L-2-amino-6-oxopimelate + CoA (R04364, EC 2.3.1.89). Catalysed by tetrahydrodipicolinate N-acetyltransferase: dapD (WCV65_08255).
6. N-Acetyl-L-2-amino-6-oxopimelate => N6-Acetyl-LL-2,6-diaminoheptanedioate. Reaction R04467.
7. N6-Acetyl-LL-2,6-diaminoheptanedioate => LL-2,6-Diaminoheptanedioate. Reaction R02733.
8. LL-2,6-Diaminoheptanedioate <=> meso-2,6-Diaminoheptanedioate (R02735, EC 5.1.1.7). Catalysed by diaminopimelate epimerase: dapF (WCV65_17315).
9. meso-2,6-Diaminoheptanedioate => L-Lysine. meso-2,6-Diaminoheptanedioate <=> L-Lysine + CO2 (R00451, EC 4.1.1.20). Catalysed by diaminopimelate decarboxylase: lysA (WCV65_12535).

## Reaction sequence 3 (genes listed for only part of it)
1. 5-Phospho-alpha-D-ribose 1-diphosphate => 1-(5-Phospho-D-ribosyl)-ATP. 1-(5-Phospho-D-ribosyl)-ATP + Diphosphate <=> ATP + 5-Phospho-alpha-D-ribose 1-diphosphate (R01071, EC 2.4.2.17). Catalysed by ATP phosphoribosyltransferase: hisG (WCV65_18190).
2. 1-(5-Phospho-D-ribosyl)-ATP => Phosphoribosyl-AMP. 1-(5-Phospho-D-ribosyl)-ATP + H2O <=> Phosphoribosyl-AMP + Diphosphate (R04035, EC 3.6.1.31). Catalysed by phosphoribosyl-AMP cyclohydrolase / phosphoribosyl-ATP pyrophosphohydrolase: hisIE (WCV65_18160).
3. Phosphoribosyl-AMP => 5-(5-Phospho-D-ribosylaminoformimino)-1-(5-phosphoribosyl)-imidazole-4-carboxamide. Phosphoribosyl-AMP + H2O <=> 5-(5-Phospho-D-ribosylaminoformimino)-1-(5-phosphoribosyl)-imidazole-4-carboxamide (R04037, EC 3.5.4.19). Catalysed by phosphoribosyl-AMP cyclohydrolase / phosphoribosyl-ATP pyrophosphohydrolase: hisIE.
4. 5-(5-Phospho-D-ribosylaminoformimino)-1-(5-phosphoribosyl)-imidazole-4-carboxamide <=> N-(5'-Phospho-D-1'-ribulosylformimino)-5-amino-1-(5''-phospho-D-ribosyl)-4-imidazolecarboxamide (R04640, EC 5.3.1.16). Catalysed by phosphoribosylformimino-5-aminoimidazole carboxamide ribotide isomerase: hisA (WCV65_18170).
5. N-(5'-Phospho-D-1'-ribulosylformimino)-5-amino-1-(5''-phospho-D-ribosyl)-4-imidazolecarboxamide => D-erythro-1-(Imidazol-4-yl)glycerol 3-phosphate. N-(5'-Phospho-D-1'-ribulosylformimino)-5-amino-1-(5''-phospho-D-ribosyl)-4-imidazolecarboxamide + L-Glutamine <=> D-erythro-1-(Imidazol-4-yl)glycerol 3-phosphate + 1-(5'-Phosphoribosyl)-5-amino-4-imidazolecarboxamide + L-Glutamate (R04558, EC 4.3.2.10). Catalysed by imidazole glycerol-phosphate synthase subunit HisF: hisF (WCV65_18165); imidazole glycerol-phosphate synthase subunit HisH: hisH (WCV65_18175).
6. D-erythro-1-(Imidazol-4-yl)glycerol 3-phosphate => 3-(Imidazol-4-yl)-2-oxopropyl phosphate. Reaction R03457.
7. 3-(Imidazol-4-yl)-2-oxopropyl phosphate => L-Histidinol phosphate. L-Histidinol phosphate + 2-Oxoglutarate <=> 3-(Imidazol-4-yl)-2-oxopropyl phosphate + L-Glutamate (R03243, EC 2.6.1.9). Catalysed by histidinol-phosphate aminotransferase: hisC (WCV65_12130).
8. L-Histidinol phosphate => L-Histidinol. Reaction R03013.
9. L-Histidinol => L-Histidinal. L-Histidinol + NAD+ <=> L-Histidinal + NADH + H+ (R03012, EC 1.1.1.23). Catalysed by histidinol dehydrogenase: hisD (WCV65_18185).
10. L-Histidinal => L-Histidine. L-Histidinal + H2O + NAD+ <=> L-Histidine + NADH + H+ (R01163, EC 1.1.1.23). Catalysed by histidinol dehydrogenase: hisD.

## Reaction sequence 4 (genes listed for only part of it)
1. Phosphoenolpyruvate + D-Erythrose 4-phosphate => 2-Dehydro-3-deoxy-D-arabino-heptonate 7-phosphate. Reaction R01826.
2. 2-Dehydro-3-deoxy-D-arabino-heptonate 7-phosphate => 3-Dehydroquinate. 2-Dehydro-3-deoxy-D-arabino-heptonate 7-phosphate <=> 3-Dehydroquinate + Orthophosphate (R03083, EC 4.2.3.4). Catalysed by 3-dehydroquinate synthase: aroB (WCV65_12170).
3. 3-Dehydroquinate => 3-Dehydroshikimate. 3-Dehydroquinate <=> 3-Dehydroshikimate + H2O (R03084, EC 4.2.1.10). Catalysed by 3-dehydroquinate dehydratase II: aroQ (WCV65_13210).
4. 3-Dehydroshikimate => Shikimate. Shikimate + NADP+ <=> 3-Dehydroshikimate + NADPH + H+ (R02413, EC 1.1.1.25). Catalysed by shikimate dehydrogenase: aroE (WCV65_13925).
5. Shikimate => Shikimate 3-phosphate. Reaction R02412.
6. Shikimate 3-phosphate => 5-O-(1-Carboxyvinyl)-3-phosphoshikimate. Phosphoenolpyruvate + Shikimate 3-phosphate <=> Orthophosphate + 5-O-(1-Carboxyvinyl)-3-phosphoshikimate (R03460, EC 2.5.1.19). Catalysed by 3-phosphoshikimate 1-carboxyvinyltransferase: aroA (WCV65_12120).
7. 5-O-(1-Carboxyvinyl)-3-phosphoshikimate => Chorismate. 5-O-(1-Carboxyvinyl)-3-phosphoshikimate <=> Chorismate + Orthophosphate (R01714, EC 4.2.3.5). Catalysed by chorismate synthase: aroC (WCV65_12175).

## Reaction sequence 5
1. D-Fructose 6-phosphate + D-Glyceraldehyde 3-phosphate <=> D-Erythrose 4-phosphate + D-Xylulose 5-phosphate (R01067, EC 2.2.1.1). Catalysed by transketolase: tkt (WCV65_10480).
2. D-Erythrose 4-phosphate + D-Fructose 6-phosphate <=> Sedoheptulose 7-phosphate + D-Glyceraldehyde 3-phosphate. Sedoheptulose 7-phosphate + D-Glyceraldehyde 3-phosphate <=> D-Erythrose 4-phosphate + D-Fructose 6-phosphate (R08575, EC 2.2.1.2). Catalysed by transaldolase: fsa (WCV65_19980).
3. Sedoheptulose 7-phosphate + D-Glyceraldehyde 3-phosphate <=> D-Ribose 5-phosphate + D-Xylulose 5-phosphate (R01641, EC 2.2.1.1). Catalysed by transketolase: tkt.
4. D-Xylulose 5-phosphate <=> D-Ribulose 5-phosphate. D-Ribulose 5-phosphate <=> D-Xylulose 5-phosphate (R01529, EC 5.1.3.1). Catalysed by ribulose-phosphate 3-epimerase: rpe (WCV65_09675).
5. D-Ribulose 5-phosphate <=> D-Ribose 5-phosphate. D-Ribose 5-phosphate <=> D-Ribulose 5-phosphate (R01056, EC 5.3.1.6). Catalysed by ribose 5-phosphate isomerase A: rpiA (WCV65_11100); ribose 5-phosphate isomerase B: rpiB (WCV65_19890).

## Reaction sequence 6
1. D-Ribulose 5-phosphate + Formaldehyde <=> D-arabino-Hex-3-ulose 6-phosphate (R05338, EC 4.1.2.43). Catalysed by 3-hexulose-6-phosphate synthase: hxlA (WCV65_04760), hxlA (WCV65_17925).
2. D-arabino-Hex-3-ulose 6-phosphate <=> D-Fructose 6-phosphate (R05339, EC 5.3.1.27). Catalysed by 6-phospho-3-hexuloisomerase: hxlB (WCV65_04765), hxlB (WCV65_17930).
3. D-Fructose 6-phosphate <=> D-Fructose 1,6-bisphosphate. ATP + D-Fructose 6-phosphate <=> ADP + D-Fructose 1,6-bisphosphate (R00756, EC 2.7.1.11). Catalysed by 6-phosphofructokinase 1: pfkA (WCV65_07950), pfkA (WCV65_15035).
4. D-Fructose 1,6-bisphosphate <=> D-Glyceraldehyde 3-phosphate. D-Fructose 1,6-bisphosphate <=> Glycerone phosphate + D-Glyceraldehyde 3-phosphate (R01068, EC 4.1.2.13). Catalysed by fructose-bisphosphate aldolase, class II: WCV65_19985.

## Reaction sequence 7 (genes listed for only part of it)
1. Glycerone phosphate <=> D-Glyceraldehyde 3-phosphate. D-Glyceraldehyde 3-phosphate <=> Glycerone phosphate (R01015, EC 5.3.1.1). Catalysed by triosephosphate isomerase (TIM): tpiA (WCV65_18075).
2. D-Glyceraldehyde 3-phosphate <=> 3-Phospho-D-glyceroyl phosphate. D-Glyceraldehyde 3-phosphate + Orthophosphate + NAD+ <=> 3-Phospho-D-glyceroyl phosphate + NADH + H+ (R01061, EC 1.2.1.12). Catalysed by glyceraldehyde 3-phosphate dehydrogenase (phosphorylating): gap (WCV65_18085).
3. 3-Phospho-D-glyceroyl phosphate <=> 3-Phospho-D-glycerate. Reaction R01512.
4. 3-Phospho-D-glycerate <=> 2-Phospho-D-glycerate. 2-Phospho-D-glycerate <=> 3-Phospho-D-glycerate (R01518, EC 5.4.2.11, 5.4.2.12). Catalysed by 2,3-bisphosphoglycerate-dependent phosphoglycerate mutase: WCV65_03645; 2,3-bisphosphoglycerate-independent phosphoglycerate mutase: gpmI (WCV65_18070).
5. 2-Phospho-D-glycerate <=> Phosphoenolpyruvate. 2-Phospho-D-glycerate <=> Phosphoenolpyruvate + H2O (R00658, EC 4.2.1.11). Catalysed by enolase 1/2/3: eno (WCV65_18065).
6. Phosphoenolpyruvate => Pyruvate. Reaction R00200.

## Reaction sequence 8 (genes listed for only part of it)
1. L-Glutamate => N-Acetyl-L-glutamate. Reaction R00259.
2. N-Acetyl-L-glutamate => N-Acetyl-L-glutamate 5-phosphate. ATP + N-Acetyl-L-glutamate <=> ADP + N-Acetyl-L-glutamate 5-phosphate (R02649, EC 2.7.2.8). Catalysed by acetylglutamate kinase: argB (WCV65_06610).
3. N-Acetyl-L-glutamate 5-phosphate => N-Acetyl-L-glutamate 5-semialdehyde. N-Acetyl-L-glutamate 5-semialdehyde + Orthophosphate + NADP+ <=> N-Acetyl-L-glutamate 5-phosphate + NADPH + H+ (R03443, EC 1.2.1.38). Catalysed by N-acetyl-gamma-glutamyl-phosphate reductase: argC (WCV65_06600).
4. N-Acetyl-L-glutamate 5-semialdehyde => N-Acetylornithine. N-Acetylornithine + 2-Oxoglutarate <=> N-Acetyl-L-glutamate 5-semialdehyde + L-Glutamate (R02283, EC 2.6.1.11). Catalysed by acetylornithine/N-succinyldiaminopimelate aminotransferase: WCV65_06615.
5. N-Acetylornithine => L-Ornithine. Reaction R00669 or R02282.

## Reaction sequence 9
1. L-Serine => O-Acetyl-L-serine. L-Serine + Acetyl-CoA <=> O-Acetyl-L-serine + CoA (R00586, EC 2.3.1.30). Catalysed by serine O-acetyltransferase: cysE (WCV65_00645).
2. O-Acetyl-L-serine + Hydrogen sulfide => L-Cysteine. O-Acetyl-L-serine + Hydrogen sulfide <=> L-Cysteine + Acetate (R00897, EC 2.5.1.47). Catalysed by cysteine synthase: cysK (WCV65_00465), cysK (WCV65_15495).

## Reaction sequence 10 (genes listed for only part of it)
1. Oxaloacetate + Acetyl-CoA => Citrate. Citrate + CoA <=> Acetyl-CoA + H2O + Oxaloacetate (R00351, EC 2.3.3.5). Catalysed by 2-methylcitrate synthase: citZ (WCV65_15010).
2. Citrate => Isocitrate. Citrate <=> cis-Aconitate + H2O (R01325, EC 4.2.1.3). Catalysed by aconitate hydratase A / 2-methylisocitrate dehydratase: acnA (WCV65_10550). Then: Isocitrate <=> cis-Aconitate + H2O (R01900, EC 4.2.1.3). Catalysed by aconitate hydratase A / 2-methylisocitrate dehydratase: acnA. Alternatively: Citrate <=> Isocitrate (R01324, EC 4.2.1.3). Catalysed by aconitate hydratase A / 2-methylisocitrate dehydratase: acnA.
3. Isocitrate => 2-Oxoglutarate. Reaction R01899 then R00268 or R00267 or R00709.

## Reaction sequence 11 (genes listed for only part of it)
1. L-Glutamate => L-Glutamyl 5-phosphate. ATP + L-Glutamate <=> ADP + L-Glutamyl 5-phosphate (R00239, EC 2.7.2.11). Catalysed by glutamate 5-kinase: proB (WCV65_11185).
2. L-Glutamyl 5-phosphate => L-Glutamate 5-semialdehyde. Reaction R03313.
3. L-Glutamate 5-semialdehyde => (S)-1-Pyrroline-5-carboxylate. L-Glutamate 5-semialdehyde <=> (S)-1-Pyrroline-5-carboxylate + H2O (R03314). Non-enzymatic.
4. (S)-1-Pyrroline-5-carboxylate => L-Proline. L-Proline + NADP+ <=> (S)-1-Pyrroline-5-carboxylate + NADPH + H+ (R01251, EC 1.5.1.2). Catalysed by pyrroline-5-carboxylate reductase: proC (WCV65_11190), proC (WCV65_11200), proC (WCV65_12840).

## Reaction sequence 12 (genes listed for only part of it)
1. L-Aspartate => 4-Phospho-L-aspartate. Reaction R00480.
2. 4-Phospho-L-aspartate => L-Aspartate 4-semialdehyde. Reaction R02291 (asd), as in step 2 of reaction sequence 2.
3. L-Aspartate 4-semialdehyde => (2S,4S)-4-Hydroxy-2,3,4,5-tetrahydrodipicolinate. Reaction R10147 (hpaI, dapA), as in step 3 of reaction sequence 2.
4. (2S,4S)-4-Hydroxy-2,3,4,5-tetrahydrodipicolinate => 2,3,4,5-Tetrahydrodipicolinate. Reaction R04198 (dapB), as in step 4 of reaction sequence 2. Alternatively: Reaction R04199 (dapB), as in step 4 of reaction sequence 2.
5. 2,3,4,5-Tetrahydrodipicolinate => N-Succinyl-2-L-amino-6-oxoheptanedioate. Reaction R04365.
6. N-Succinyl-2-L-amino-6-oxoheptanedioate => N-Succinyl-LL-2,6-diaminoheptanedioate. N-Succinyl-LL-2,6-diaminoheptanedioate + 2-Oxoglutarate <=> N-Succinyl-2-L-amino-6-oxoheptanedioate + L-Glutamate (R04475, EC 2.6.1.17). Catalysed by acetylornithine/N-succinyldiaminopimelate aminotransferase: WCV65_06615.
7. N-Succinyl-LL-2,6-diaminoheptanedioate => LL-2,6-Diaminoheptanedioate. N-Succinyl-LL-2,6-diaminoheptanedioate + H2O <=> Succinate + LL-2,6-Diaminoheptanedioate (R02734, EC 3.5.1.18). Catalysed by succinyl-diaminopimelate desuccinylase: pepV (WCV65_15660).
8. LL-2,6-Diaminoheptanedioate => meso-2,6-Diaminoheptanedioate. Reaction R02735 (dapF), as in step 8 of reaction sequence 2.
9. meso-2,6-Diaminoheptanedioate => L-Lysine. Reaction R00451 (lysA), as in step 9 of reaction sequence 2.

## Reaction sequence 13 (genes listed for only part of it)
1. L-Aspartate => 4-Phospho-L-aspartate. Reaction R00480.
2. 4-Phospho-L-aspartate => L-Aspartate 4-semialdehyde. Reaction R02291 (asd), as in step 2 of reaction sequence 2.
3. L-Aspartate 4-semialdehyde => L-Homoserine. Reaction R01773 or R01775.
4. L-Homoserine => O-Succinyl-L-homoserine. Succinyl-CoA + L-Homoserine <=> CoA + O-Succinyl-L-homoserine (R01777, EC 2.3.1.46). Catalysed by homoserine O-succinyltransferase/O-acetyltransferase: metA (WCV65_11750).
5. O-Succinyl-L-homoserine => L-Cystathionine. Reaction R03260.
6. From the product of step 3: L-Homoserine => O-Phospho-L-homoserine. ATP + L-Homoserine <=> ADP + O-Phospho-L-homoserine (R01771, EC 2.7.1.39). Catalysed by homoserine kinase: thrB (WCV65_17355).
7. O-Phospho-L-homoserine => L-Cystathionine. Reaction R13363.
8. L-Cystathionine => L-Homocysteine. L-Cystathionine + H2O <=> L-Homocysteine + Ammonia + Pyruvate (R01286, EC 4.4.1.13). Catalysed by cysteine-S-conjugate beta-lyase: metC (WCV65_06985); cysteine-S-conjugate beta-lyase: WCV65_16965.
9. L-Homocysteine => L-Methionine. 5-Methyltetrahydrofolate + L-Homocysteine <=> Tetrahydrofolate + L-Methionine (R00946, EC 2.1.1.13). Catalysed by 5-methyltetrahydrofolate--homocysteine methyltransferase: metH (WCV65_06515).

## Reaction sequence 14
1. Chorismate <=> Prephenate (R01715, EC 5.4.99.5). Catalysed by chorismate mutase: aroH (WCV65_12165).
2. Prephenate => Phenylpyruvate. Prephenate <=> Phenylpyruvate + H2O + CO2 (R01373, EC 4.2.1.51). Catalysed by prephenate dehydratase: pheA (WCV65_14375).
3. Phenylpyruvate => L-Phenylalanine. L-Phenylalanine + 2-Oxoglutarate <=> Phenylpyruvate + L-Glutamate (R00694, EC 2.6.1.9). Catalysed by histidinol-phosphate aminotransferase: hisC.

## Reaction sequence 15 (genes listed for only part of it)
1. Pyruvate => (R)-2-Methylmalate. Reaction R07399.
2. (R)-2-Methylmalate => 2-Methylmaleate. (R)-2-Methylmalate <=> 2-Methylmaleate + H2O (R03896, EC 4.2.1.35). Catalysed by 3-isopropylmalate/(R)-2-methylmalate dehydratase large subunit: leuC (WCV65_14660); 3-isopropylmalate/(R)-2-methylmalate dehydratase small subunit: leuD (WCV65_14655).
3. 2-Methylmaleate => D-erythro-3-Methylmalate. 2-Methylmaleate + H2O <=> D-erythro-3-Methylmalate (R03898, EC 4.2.1.35). Catalysed by 3-isopropylmalate/(R)-2-methylmalate dehydratase large subunit: leuC; 3-isopropylmalate/(R)-2-methylmalate dehydratase small subunit: leuD.
4. D-erythro-3-Methylmalate => 2-Oxobutanoate. 2-Oxobutanoate + CO2 + NADH + H+ <=> D-erythro-3-Methylmalate + NAD+ (R00994, EC 1.1.1.85). Catalysed by 3-isopropylmalate dehydrogenase: leuB (WCV65_14665).

## Reaction sequence 16 (genes listed for only part of it)
1. 3-Phospho-D-glycerate <=> 3-Phosphonooxypyruvate. 3-Phospho-D-glycerate + NAD+ <=> 3-Phosphonooxypyruvate + NADH + H+ (R01513, EC 1.1.1.95). Catalysed by D-3-phosphoglycerate dehydrogenase / 2-oxoglutarate reductase: serA (WCV65_12390).
2. 3-Phosphonooxypyruvate <=> O-Phospho-L-serine. O-Phospho-L-serine + 2-Oxoglutarate <=> 3-Phosphonooxypyruvate + L-Glutamate (R04173, EC 2.6.1.52). Catalysed by phosphoserine aminotransferase: serC (WCV65_06105).
3. O-Phospho-L-serine => L-Serine. Reaction R00582.

## Reaction sequence 17 (genes listed for only part of it)
1. Carbamoyl phosphate + L-Ornithine => L-Citrulline. Carbamoyl phosphate + L-Ornithine <=> Orthophosphate + L-Citrulline (R01398, EC 2.1.3.3). Catalysed by ornithine carbamoyltransferase: argF (WCV65_06630).
2. L-Citrulline + L-Aspartate => N-(L-Arginino)succinate. Reaction R01954.
3. N-(L-Arginino)succinate => L-Arginine + Fumarate. N-(L-Arginino)succinate <=> Fumarate + L-Arginine (R01086, EC 4.3.2.1). Catalysed by argininosuccinate lyase: argH (WCV65_15130).

## Further reactions
- L-Threonine => 2-Oxobutanoate. L-Threonine <=> 2-Oxobutanoate + Ammonia (R00996, EC 4.3.1.19). Catalysed by threonine dehydratase: ilvA (WCV65_11655).
- L-Methionine => S-Adenosyl-L-methionine. Orthophosphate + Diphosphate + S-Adenosyl-L-methionine <=> ATP + L-Methionine + H2O (R00177, EC 2.5.1.6). Catalysed by S-adenosylmethionine synthetase: metK (WCV65_15995).
- S-Adenosyl-L-homocysteine => S-Ribosyl-L-homocysteine. S-Adenosyl-L-homocysteine + H2O <=> S-Ribosyl-L-homocysteine + Adenine (R00194, EC 3.2.2.9). Catalysed by adenosylhomocysteine nucleosidase: mtnN (WCV65_13980).
- Chorismate => Anthranilate. Chorismate + Ammonia <=> Anthranilate + Pyruvate + H2O (R00985, EC 4.1.3.27). Catalysed by anthranilate synthase component I: trpE (WCV65_12160).
- Chorismate => Anthranilate. Chorismate + L-Glutamine <=> Anthranilate + Pyruvate + L-Glutamate (R00986, EC 4.1.3.27). Catalysed by anthranilate synthase component I: trpE.
- 1-(2-Carboxyphenylamino)-1-deoxy-D-ribulose 5-phosphate => Indoleglycerol phosphate. 1-(2-Carboxyphenylamino)-1-deoxy-D-ribulose 5-phosphate <=> Indoleglycerol phosphate + CO2 + H2O (R03508, EC 4.1.1.48). Catalysed by indole-3-glycerol phosphate synthase: trpC (WCV65_12150).
- Indoleglycerol phosphate => L-Tryptophan. L-Serine + Indoleglycerol phosphate <=> L-Tryptophan + D-Glyceraldehyde 3-phosphate + H2O (R02722, EC 4.2.1.20). Catalysed by tryptophan synthase alpha chain: trpA (WCV65_12135).
- 3-(4-Hydroxyphenyl)pyruvate => L-Tyrosine. L-Tyrosine + 2-Oxoglutarate <=> 3-(4-Hydroxyphenyl)pyruvate + L-Glutamate (R00734, EC 2.6.1.9). Catalysed by histidinol-phosphate aminotransferase: hisC.
- L-Arogenate => L-Phenylalanine. L-Arogenate <=> L-Phenylalanine + H2O + CO2 (R00691, EC 4.2.1.51). Catalysed by prephenate dehydratase: pheA.
- Pyruvate => Oxaloacetate. ATP + Pyruvate + HCO3- <=> ADP + Orthophosphate + Oxaloacetate (R00344, EC 6.4.1.1). Catalysed by pyruvate carboxylase: pyc (WCV65_09130).
- alpha-Isopropylmalate => (2R,3S)-3-Isopropylmalate. (2R,3S)-3-Isopropylmalate <=> alpha-Isopropylmalate (R10170, EC 4.2.1.33). Catalysed by 3-isopropylmalate/(R)-2-methylmalate dehydratase large subunit: leuC; 3-isopropylmalate/(R)-2-methylmalate dehydratase small subunit: leuD.
- (2R,3S)-3-Isopropylmalate => 4-Methyl-2-oxopentanoate. (2R,3S)-3-Isopropylmalate + NAD+ <=> 4-Methyl-2-oxopentanoate + CO2 + NADH + H+ (R10052, EC 1.1.1.85). Catalysed by 3-isopropylmalate dehydrogenase: leuB.
- L-Aspartate => L-Asparagine. ATP + L-Aspartate + L-Glutamine + H2O <=> AMP + Diphosphate + L-Asparagine + L-Glutamate (R00578, EC 6.3.5.4). Catalysed by asparagine synthase (glutamine-hydrolysing): asnB (WCV65_06380), asnB (WCV65_13590).
- L-Glutamate => L-Glutamine. ATP + L-Glutamate + Ammonia <=> ADP + Orthophosphate + L-Glutamine (R00253, EC 6.3.1.2). Catalysed by glutamine synthetase: glnA (WCV65_10415).
- Glycine <=> L-Serine. 5,10-Methylenetetrahydrofolate + Glycine + H2O <=> Tetrahydrofolate + L-Serine (R00945, EC 2.1.2.1). Catalysed by glycine hydroxymethyltransferase: glyA (WCV65_19860).
- L-Serine => Pyruvate. L-Serine <=> Pyruvate + Ammonia (R00220, EC 4.3.1.17, 4.3.1.19). Catalysed by L-serine dehydratase: sdaAB (WCV65_09705), sdaAA (WCV65_09710); threonine dehydratase: ilvA.
- (S)-1-Pyrroline-5-carboxylate => L-Proline. L-Proline + NAD+ <=> (S)-1-Pyrroline-5-carboxylate + NADH + H+ (R01248, EC 1.5.1.2). Catalysed by pyrroline-5-carboxylate reductase: proC.
- O-Phospho-L-serine => L-Cysteine. O-Phospho-L-serine + Hydrogen sulfide <=> L-Cysteine + Orthophosphate (R07274, EC 2.5.1.47). Catalysed by cysteine synthase: cysK.
- L-Histidinol => L-Histidine. L-Histidinol + 2 NAD+ + H2O <=> L-Histidine + 2 NADH + 2 H+ (R01158, EC 1.1.1.23). Catalysed by histidinol dehydrogenase: hisD.
- L-Leucine <=> 4-Methyl-2-oxopentanoate. L-Leucine + 2-Oxoglutarate <=> 4-Methyl-2-oxopentanoate + L-Glutamate (R01090, EC 2.6.1.42). Catalysed by branched-chain amino acid aminotransferase: ilvE.

The pathway described above: Biosynthesis of amino acids - Metabacillus sediminis
KEGG pathway msee01230
Class: Pathway map

This map presents a modular architecture of the biosynthesis pathways of twenty amino acids, which may be viewed as consisting of the core part and its extensions. The core part is the KEGG module for conversion of three-carbon compounds from glyceraldehyde-3P to pyruvate, together with the pathways around serine and glycine. This KEGG module is the most conserved one in the KEGG MODULE database and is found in almost all the completely sequenced genomes. The extensions are the pathways containing the reaction modules RM001, RM033, RM032, and RM002 for biosynthesis of branched-chain amino acids (left) and basic amino acids (bottom), and the pathways for biosynthesis of histidine and aromatic amino acids (top right). It is interesting to note that the so-called essential amino acids that cannot be synthesized in human and other organisms generally appear in these extensions. Furthermore, the bottom extension of basic amino acids appears to be most divergent containing multiple pathways for lysine biosynthesis and multiple gene sets for arginine biosynthesis.

## Modules complete in this genome
- Valine/isoleucine biosynthesis, pyruvate => valine / 2-oxobutanoate => isoleucine (M00019)
- Cysteine biosynthesis, serine => cysteine (M00021)
- Shikimate pathway, phosphoenolpyruvate + erythrose-4P => chorismate (M00022)
- Histidine biosynthesis, PRPP => histidine (M00026)
- Ornithine biosynthesis, glutamate => ornithine (M00028)
- Formaldehyde assimilation, ribulose monophosphate pathway (M00345)
- Citrate cycle, first carbon oxidation, oxaloacetate => 2-oxoglutarate (M00010)
- Glycolysis, core module involving three-carbon compounds (M00002)
- Lysine biosynthesis, acetyl-DAP pathway, aspartate => lysine (M00525)
- Pentose phosphate pathway, non-oxidative phase, fructose-6P => ribose-5P (M00007)
- Proline biosynthesis, glutamate => proline (M00015)
- Isoleucine biosynthesis, threonine => 2-oxobutanoate => isoleucine (M00570)
- Pentose phosphate pathway, archaea, fructose-6P => ribose-5P (M00580)
- Leucine biosynthesis, 2-oxoisovalerate => 2-oxoisocaproate (M00432)
